One subsystem of Bifidobacterium longum longum ATCC 55813 (cgj-tang/MAMBO_MCMC_run), a genome-scale metabolic model of Bifidobacterium longum: 9 reactions and 10 genes.
The model file names no subsystems; reactions are grouped by the subsystem or pathway that their identifiers have in BiGG, VMH, KEGG or MetaCyc, so a group may be only a fragment of its pathway.

reaction | equation | compartment | EC | gene rule | PMID
Methyltransferase | 5 Methyltetrahydropteroyltri L glutamate + S-Adenosyl-L-homocysteine + H+ ⇌ S-Adenosyl-L-methionine + Tetrahydropteroyltri L glutamate | cytosol | 2.1.1.- | 0000000.0.peg.1111 [g10] | -
adenosylhomocysteinase | S-Adenosyl-L-homocysteine + H2O ⇌ Adenosine + L-homocysteine | cytosol | 3.3.1.1 | 0000000.0.peg.193 [g44] | -
5 methyltetrahydropteroyltriglutamate homocysteine S methyltransferase | 5 Methyltetrahydropteroyltri L glutamate + L-homocysteine → L-methionine + Tetrahydropteroyltri L glutamate | cytosol | 2.1.1.14 | 548480.3.peg.1111 [g315] | -
L-methionine-S-oxide reductase, reversible | L-Methionine Sulfoxide + Reduced thioredoxin ⇌ H2O + L-methionine + Oxidized thioredoxin | cytosol | 1.8.4.13, 1.8.4.14 | 0000000.0.peg.1494 [g311] | -
cysteine synthase (Thiosulfate) | O-Acetyl-L-serine + Reduced thioredoxin + thiosulfate(2-) ⇌ acetate + L-cysteine + H+ + Sulfite + Oxidized thioredoxin | cytosol | 2.5.1.47 | 548480.3.peg.237 [g139] | -
O-succinylhomoserine lyase reversible | L-cysteine + O-Succinyl-L-homoserine ⇌ L-cystathionine + H+ + Succinate | cytosol | 4.2.99.9 | 548480.3.peg.236 [g307] | -
S-adenosylhomocysteine nucleosidase reversible | S-Adenosyl-L-homocysteine + H2O ⇌ Adenine + S-Ribosyl-L-homocysteine | cytosol | 3.2.2.9 | 0000000.0.peg.1831 [g45] | -
Serine acetyltransferase (EC 2.3.1.30) | Acetyl-CoA + L-serine → O-Acetyl-L-serine + CoA | cytosol | 2.3.1.30 | 548480.3.peg.154 [g405] or 548480.3.peg.155 [g406] | -
L-serine ammonia-lyase Glycine, serine and threonine metabolism EC:4.3.1.17 | L-serine → Ammonium + pyruvate | cytosol | 4.3.1.17 | 0000000.0.peg.92 [g564] | -

Subsystem: Methionine and cysteine metabolism